COA CATABOLISM in an organism or community that the file does not name
Subsystem of iCHO_K1_used (KontoravdiLab/Bilevel-strain-design), a genome-scale metabolic model of an organism or community that the file does not name. It holds 5 reactions and 1 gene.

- H2O + CoA => phosphate + Dephospho-CoA in the extracellular space. Lysosomal Acid Phosphorylase (CoA), no gene assigned.
- H2O + Pantetheine 4'-phosphate => phosphate + pantetheine in the cytosol. phosphatase (pan4p) (EC 3.1.3.-), no gene assigned.
- H2O + pantetheine => (R)-Pantothenate + Cysteaminium; 2-sulfanylethanaminium in the cytosol. Hydrolase Class ( RXN R02973) (EC 3.5.1.92), encoded by 100750608.
- ATP(4-) + N-[(R)-pantothenoyl]-L-cysteinate => H+ + ADP(3-) + N-((R)-4-Phosphopantothenoyl)-L-cysteine in the cytosol. ATP:pantothenate 4-phosphotransferase Pantothenate and CoA biosynthesis EC:2.7.1.33, no gene assigned.
- ATP(4-) + N-[(R)-pantothenoyl]-L-cysteinate <=> H+ + ADP(3-) + N-((R)-4-Phosphopantothenoyl)-L-cysteine in the mitochondrion. ATP:pantothenate 4-phosphotransferase Pantothenate and CoA biosynthesis EC:2.7.1.33, no gene assigned.